AGORA2 Staphylococcus aureus subsp aureus JH1: Glutathione metabolism
Organism: Staphylococcus aureus subsp aureus JH1
6 reactions and 4 genes.

1. (5-Glutamyl)-peptide:amino-acid 5-glutamyltransferase (5GLUP5T1), EC 2.3.2.2
   L-3-Cyanoalanine + L-glutamate + proton <=> gamma-Glutamyl-beta-cyanoalanine + Water  (cytosol)
   Genes: SAURJH1_RS01015

2. (5-Glutamyl)-peptide:amino-acid 5-glutamyltransferase (5GLUP5T2), EC 2.3.2.2
   L-3-Cyanoalanine + L-glutamate + 2 proton => gamma-Glutamyl-3-aminopropiononitrile + Carbon dioxide + Water  (cytosol)
   Genes: SAURJH1_RS01015

3. Alanyl Aminopeptidase (Cys-Gly) (AMPTASECG), EC 3.4.11.1, 3.4.11.2, 3.4.11.23, 3.4.13.-, 3.4.13.18
   L-cysteinylglycine + Water => L-cysteine + Glycine  (cytosol)
   Genes: SAURJH1_RS10555 or SAURJH1_RS05040 or SAURJH1_RS08480

4. Gamma-Glutamylcysteine Synthetase (GLUCYS), EC 6.3.2.2
   ATP + L-cysteine + L-glutamate => ADP + gamma-L-Glutamyl-L-cysteine + proton + hydrogenphosphate  (cytosol)

5. Glutathione Synthetase (GTHS), EC 6.3.2.3
   ATP + gamma-L-Glutamyl-L-cysteine + Glycine => ADP + Reduced glutathione + proton + hydrogenphosphate  (cytosol)

6. Gamma-glutamyltransferase (GGTA), EC 2.3.2.2
   L-cysteinylglycine + L-glutamate => Reduced glutathione + Water  (cytosol)
   Genes: SAURJH1_RS01015